# Ribosome - Bifidobacterium animalis subsp. lactis CNCM I-2494
KEGG pathway bnm03010
Organism: Bifidobacterium animalis subsp. lactis CNCM I-2494 (Prokaryotes > Bacteria > Actinomycetota > Bifidobacterium)
The steps and any description are KEGG's general ones. This genome's genes are matched to them by orthology.
Only part of this genome's gene assignments is listed here.
Class: Genetic Information Processing > Translation

## Genes
- BALAC2494_00758: LSU ribosomal protein L13P [K02871]
- BALAC2494_00731: LSU ribosomal protein L15P [K02876]
- BALAC2494_00825: LSU ribosomal protein L27P [K02899]
- BALAC2494_00749: LSU ribosomal protein L1E (L4P) [K02926]
- BALAC2494_01967: SSU ribosomal protein S12P [K02950]
- BALAC2494_00746: SSU ribosomal protein S19P [K02965]
